One subsystem of Koduru2022 - Leuconostoc mesenteroides subsp. mesenteroides ATCC 8293 (saranicolesousa/Project), a genome-scale metabolic model of Leuconostoc mesenteroides subsp. mesenteroides ATCC 8293: 17 reactions and 15 genes.

- L-Aspartate 4-semialdehyde + H+ + NADH -> L-Homoserine + NAD+ in the cytoplasm. homoserine dehydrogenase (NADH) (EC 1.1.1.3), encoded by LEUM_RS03830.
- L-Aspartate 4-semialdehyde + H+ + NADPH -> L-Homoserine + NADP+ in the cytoplasm. homoserine dehydrogenase (NADPH) (EC 1.1.1.3), encoded by LEUM_RS03830.
- L-Aspartate 4-semialdehyde + NADP+ + Phosphate <-> 4-Phospho-L-aspartate + H+ + NADPH in the cytoplasm. aspartate-semialdehyde dehydrogenase (EC 1.2.1.11), encoded by LEUM_RS09445.
- L-Aspartate + ATP <-> 4-Phospho-L-aspartate + ADP in the cytoplasm. aspartate kinase (EC 2.7.2.4), encoded by LEUM_RS03820.
- 2-Oxoglutarate + N-Succinyl-LL-2,6-diaminoheptanedioate <-> L-Glutamate + N-Succinyl-2-L-amino-6-oxoheptanedioate in the cytoplasm. succinyldiaminopimelate transaminase (EC 2.6.1.17), encoded by LEUM_RS00290.
- 2-Oxoglutarate + N6-Acetyl-LL-2,6-diaminoheptanedioate <-> L-Glutamate + N-Acetyl-L-2-amino-6-oxopimelate in the cytoplasm. E N-acetyl-L,L-diaminopimelate aminotransferase (EC 2.6.1.-), encoded by LEUM_RS08960.
- Acetyl-CoA + H2O + 2,3,4,5-Tetrahydrodipicolinate <-> CoA + N-Acetyl-L-2-amino-6-oxopimelate in the cytoplasm. Acetyl CoA L 2 3 4 5 tetrahydrodipicolinate N2 acetyltransferase (EC 2.3.1.89), encoded by dapD.
- H2O + N-Succinyl-LL-2,6-diaminoheptanedioate <-> LL-2,6-Diaminoheptanedioate + Succinate in the cytoplasm. succinyl-diaminopimelate desuccinylase (EC 3.5.1.18), encoded by LEUM_RS02090 or LEUM_RS04790.
- H2O + N6-Acetyl-LL-2,6-diaminoheptanedioate <-> LL-2,6-Diaminoheptanedioate + Acetate in the cytoplasm. N6-Acetyl-LL-2,6-diaminoheptanedioate amidohydrolase (EC 3.5.1.47), encoded by LEUM_RS03260 or LEUM_RS00530.
- LL-2,6-Diaminoheptanedioate -> meso-2,6-Diaminoheptanedioate in the cytoplasm. diaminopimelate epimerase (EC 5.1.1.7), no gene assigned.
- meso-2,6-Diaminoheptanedioate + H+ -> CO2 + L-Lysine in the cytoplasm. diaminopimelate decarboxylase (EC 4.1.1.20), encoded by lysA.
- meso-2,6-Diaminoheptanedioate + ATP + UDP-N-acetylmuramoyl-L-alanyl-D-glutamate -> ADP + H+ + Phosphate + UDP-N-acetylmuramoyl-L-alanyl-D-gamma-glutamyl-meso-2,6-diaminopimelate in the cytoplasm. UDP-N-acetylmuramoyl-L-alanyl-D-glutamyl-meso-2,6-diaminopimelate synthetase (EC 6.3.2.13), encoded by murE or LEUM_RS08720.
- L-Aspartate 4-semialdehyde + Pyruvate -> 2,3-Dihydrodipicolinate + 2 H2O + H+ in the cytoplasm. dihydrodipicolinate synthase (EC 4.2.1.52), encoded by dapA.
- 2,3-Dihydrodipicolinate + H+ + NADPH -> NADP+ + 2,3,4,5-Tetrahydrodipicolinate in the cytoplasm. dihydrodipicolinate reductase (NADPH) (EC 1.3.1.26), encoded by dapB.
- 2,3-Dihydrodipicolinate + H+ + NADH <-> NAD+ + 2,3,4,5-Tetrahydrodipicolinate in the cytoplasm. 2,3,4,5-Tetrahydrodipicolinate:NAD+ oxidoreductase (EC 1.17.1.8), encoded by dapB.
- H2O + Succinyl-CoA + 2,3,4,5-Tetrahydrodipicolinate -> CoA + N-Succinyl-2-L-amino-6-oxoheptanedioate in the cytoplasm. tetrahydrodipicolinate succinylase (EC 2.3.1.117), encoded by dapD.
- Acetyl-CoA + H2O + 2,3,4,5-Tetrahydrodipicolinate <-> N Acetyl L 2 amino 6 oxopimelate + CoA in the cytoplasm. apolipoprotein N-acyl transferase (EC 2.3.1.89), encoded by dapD.

Genes: LEUM_RS03830, LEUM_RS09445, dapB, dapD, LEUM_RS00290, LEUM_RS03820, LEUM_RS02090, LEUM_RS04790, LEUM_RS03260, LEUM_RS00530, lysA, dapA, murE, LEUM_RS08720, LEUM_RS08960

Subsystem: Lysine biosynthesis